Organism: Bos taurus
Category: Metabolite Pathway / Metabolic
Propagated by homology from SMP0017288

Summary:
A triglyceride (TG, triacylglycerol, TAG, or triacylglyceride) is an ester derived from glycerol and three fatty acids. Triglycerides are the main constituents of body fat in humans and other animals, as well as vegetable fat. They are also present in the blood to enable the bidirectional transference of adipose fat and blood glucose from the liver, and are a major component of human skin oils. (Wikipedia) De novo biosynthesis of triglycerides is also known as the phosphatidic acid pathway, and it is mainly associated with the liver and adipose tissue. All membrane-localized enzymes are coloured dark green in the image. First, dihydroxyacetone phosphate (or glycerone phosphate) from glycolysis is used by the cytosolic enzyme glycerol-3-phosphate dehydrogenase [NAD(+)] to synthesize sn-glycerol 3-phosphate. Second, the mitochondrial outer membrane enzyme glycerol-3-phosphate acyltransferase esterifies an acyl-group to the sn-1 position of sn-glycerol 3-phosphate to form 1-acyl-sn-glycerol 3-phosphate (lysophosphatidic acid or LPA). The next three steps are localized to the endoplasmic reticulum membrane. The enzyme 1-acyl-sn-glycerol-3-phosphate acyltransferase converts LPA into phosphatidic acid (1,2-diacyl-sn-glycerol 3-phosphate) by esterifying an acyl-group to the sn-2 position of the glycerol backbone. Next, magnesium-dependent phosphatidate phosphatase catalyzes the conversion of phosphatidic acid into diacylglycerol. Last, the enzyme diacylglycerol O-acyltransferase synthesizes triacylglycerol from diacylglycerol and a fatty acyl-CoA.

Reactions among these elements:
1. Dihydroxyacetone phosphate + NADH => Glycerol 3-phosphate + NAD; catalyst: Glycerol-3-phosphate dehydrogenase [NAD(+)], cytoplasmic (GPD1)
2. Pentadecanoyl-CoA + Glycerol 3-phosphate => Coenzyme A + LysoPA(15:0/0:0); catalyst: Glycerol-3-phosphate acyltransferase (GNPAT), glycerol-3-phosphate acyltransferase
3. LysoPA(15:0/0:0) + Nervonoyl-CoA => Coenzyme A + PA(15:0/24:1(15Z)); catalyst: 1-Acyl-sn-glycerol-3-phosphate acyltransferase (AGPAT1)
4. PA(15:0/24:1(15Z)) + Water => DG(15:0/24:1(15Z)/0:0) + Phosphate; catalyst: Phosphatidate phosphatase
5. DG(15:0/24:1(15Z)/0:0) + Gondoyl-CoA => TG(15:0/24:1(15Z)/20:1(11Z)) + Coenzyme A; catalyst: Diacylglycerol O-acyltransferase

Proteins:
Glycerol-3-phosphate dehydrogenase [NAD(+)], cytoplasmic (GPD1, Q5EA88)

Metabolites:
Coenzyme A; DG(15:0/24:1(15Z)/0:0); Dihydroxyacetone phosphate; Glycerol 3-phosphate; Gondoyl-CoA; Hydrogen Ion; LysoPA(15:0/0:0); NAD; NADH; Nervonoyl-CoA; PA(15:0/24:1(15Z)); Pentadecanoyl-CoA; Phosphate; TG(15:0/24:1(15Z)/20:1(11Z)); Water

References:
PMID 16305752, PMID 16276094, PMID 11860120, PMID 19393038, PMID 11827942, PMID 12077321

Pathway: De Novo Triacylglycerol Biosynthesis TG(15:0/24:1(15Z)/20:1(11Z)) (SMP0151593)